Microbial metabolism in diverse environments - Bifidobacterium adolescentis ATCC 15703
KEGG pathway bad01120
Organism: Bifidobacterium adolescentis ATCC 15703 (Prokaryotes > Bacteria > Actinomycetota > Bifidobacterium)
Genes are placed on KEGG's reference pathway by orthology. The organism may not use every step.
Class: Pathway map

Pentose phosphate pathway (Pentose phosphate cycle) (module M00004, complete in this genome):
Step 1: beta-D-Glucose 6-phosphate <=> D-Glucono-1,5-lactone 6-phosphate. beta-D-Glucose 6-phosphate + NADP+ <=> D-Glucono-1,5-lactone 6-phosphate + NADPH + H+ (R02736, EC 1.1.1.363, 1.1.1.49). Catalysed by glucose-6-phosphate 1-dehydrogenase: zwf2 (BAD_0631). Alternatively: beta-D-Glucose 6-phosphate + NAD+ <=> D-Glucono-1,5-lactone 6-phosphate + NADH + H+ (R10907, EC 1.1.1.363). Catalysed by glucose-6-phosphate 1-dehydrogenase: zwf2.
Step 2: D-Glucono-1,5-lactone 6-phosphate <=> 6-Phospho-D-gluconate. D-Glucono-1,5-lactone 6-phosphate + H2O <=> 6-Phospho-D-gluconate (R02035, EC 3.1.1.31). Catalysed by 6-phosphogluconolactonase: BAD_0629.
Step 3: 6-Phospho-D-gluconate <=> D-Ribulose 5-phosphate. 6-Phospho-D-gluconate + NADP+ <=> D-Ribulose 5-phosphate + CO2 + NADPH + H+ (R01528, EC 1.1.1.44). Catalysed by 6-phosphogluconate dehydrogenase: BAD_0197, gnt (BAD_0628). Alternatively: 6-Phospho-D-gluconate + NAD+ <=> D-Ribulose 5-phosphate + CO2 + NADH + H+ (R10221, EC 1.1.1.343). Catalysed by 6-phosphogluconate dehydrogenase: BAD_0197, gnt.
Step 4: D-Ribulose 5-phosphate <=> D-Xylulose 5-phosphate (R01529, EC 5.1.3.1). Catalysed by ribulose-phosphate 3-epimerase: rpe (BAD_0793).
Step 5: From the product of step 3: D-Ribulose 5-phosphate <=> D-Ribose 5-phosphate. D-Ribose 5-phosphate <=> D-Ribulose 5-phosphate (R01056, EC 5.3.1.6). Catalysed by ribose 5-phosphate isomerase A: BAD_0361.
Step 6: D-Ribose 5-phosphate + D-Xylulose 5-phosphate <=> Sedoheptulose 7-phosphate + D-Glyceraldehyde 3-phosphate. Sedoheptulose 7-phosphate + D-Glyceraldehyde 3-phosphate <=> D-Ribose 5-phosphate + D-Xylulose 5-phosphate (R01641, EC 2.2.1.1). Catalysed by transketolase: tkt (BAD_0829).
Step 7: Sedoheptulose 7-phosphate + D-Glyceraldehyde 3-phosphate <=> D-Erythrose 4-phosphate + D-Fructose 6-phosphate (R08575, EC 2.2.1.2). Catalysed by transaldolase: tal (BAD_0830).
Step 8: D-Erythrose 4-phosphate + D-Xylulose 5-phosphate <=> D-Fructose 6-phosphate + D-Glyceraldehyde 3-phosphate. D-Fructose 6-phosphate + D-Glyceraldehyde 3-phosphate <=> D-Erythrose 4-phosphate + D-Xylulose 5-phosphate (R01067, EC 2.2.1.1). Catalysed by transketolase: tkt.
Step 9: D-Fructose 6-phosphate <=> alpha-D-Glucose 6-phosphate. alpha-D-Glucose 6-phosphate <=> D-Fructose 6-phosphate (R13199, EC 5.3.1.9). Catalysed by glucose-6-phosphate isomerase: pgi (BAD_0231).
Step 10: alpha-D-Glucose 6-phosphate <=> beta-D-Glucose 6-phosphate (R02739, EC 5.3.1.9). Catalysed by glucose-6-phosphate isomerase: pgi.

Phosphate acetyltransferase-acetate kinase pathway, acetyl-CoA => acetate (module M00579, complete in this genome):
Step 1: Acetyl-CoA <=> Acetyl phosphate. Acetyl-CoA + Orthophosphate <=> CoA + Acetyl phosphate (R00230, EC 2.3.1.8). Catalysed by phosphate acetyltransferase: pta (BAD_0688).
Step 2: Acetyl phosphate <=> Acetate. ATP + Acetate <=> ADP + Acetyl phosphate (R00315, EC 2.7.2.1). Catalysed by acetate kinase: ackA (BAD_0689).

Reductive pentose phosphate cycle (Calvin cycle) (module M00165, partly present):
Step 1: CO2 + D-Ribulose 1,5-bisphosphate <=> 3-Phospho-D-glycerate. Reaction R00024. No gene is listed for this step.
Step 2: 3-Phospho-D-glycerate <=> 3-Phospho-D-glyceroyl phosphate. ATP + 3-Phospho-D-glycerate <=> ADP + 3-Phospho-D-glyceroyl phosphate (R01512, EC 2.7.2.3). Catalysed by phosphoglycerate kinase: pgk (BAD_0835).
Step 3: 3-Phospho-D-glyceroyl phosphate <=> D-Glyceraldehyde 3-phosphate. D-Glyceraldehyde 3-phosphate + Orthophosphate + NAD+ <=> 3-Phospho-D-glyceroyl phosphate + NADH + H+ (R01061, EC 1.2.1.12). Catalysed by glyceraldehyde 3-phosphate dehydrogenase (phosphorylating): gap (BAD_1079).
Step 4: D-Glyceraldehyde 3-phosphate <=> Glycerone phosphate (R01015, EC 5.3.1.1). Catalysed by triosephosphate isomerase (TIM): tpi (BAD_0834).
Step 5: D-Glyceraldehyde 3-phosphate + Glycerone phosphate <=> D-Fructose 1,6-bisphosphate. D-Fructose 1,6-bisphosphate <=> Glycerone phosphate + D-Glyceraldehyde 3-phosphate (R01068, EC 4.1.2.13). Catalysed by fructose-bisphosphate aldolase, class II: fba (BAD_0066).
Step 6: D-Fructose 1,6-bisphosphate <=> D-Fructose 6-phosphate. Reaction R00762. No gene is listed for this step.
Step 7: D-Fructose 6-phosphate + D-Glyceraldehyde 3-phosphate <=> D-Erythrose 4-phosphate + D-Xylulose 5-phosphate. Reaction R01067 (tkt), as in step 8 of module M00004.
Step 8: D-Erythrose 4-phosphate + Glycerone phosphate <=> Sedoheptulose 1,7-bisphosphate. Sedoheptulose 1,7-bisphosphate <=> Glycerone phosphate + D-Erythrose 4-phosphate (R01829, EC 4.1.2.13). Catalysed by fructose-bisphosphate aldolase, class II: fba.
Step 9: From the product of step 7: D-Erythrose 4-phosphate + D-Fructose 6-phosphate <=> Sedoheptulose 7-phosphate + D-Glyceraldehyde 3-phosphate. Reaction R08575 (tal), as in step 7 of module M00004.
Step 10: From the product of step 8: Sedoheptulose 1,7-bisphosphate <=> Sedoheptulose 7-phosphate. Reaction R01845. No gene is listed for this step.
Step 11: Sedoheptulose 7-phosphate + D-Glyceraldehyde 3-phosphate <=> D-Ribose 5-phosphate + D-Xylulose 5-phosphate. Reaction R01641 (tkt), as in step 6 of module M00004.
Step 12: D-Ribose 5-phosphate <=> D-Ribulose 5-phosphate. Reaction R01056 (BAD_0361), as in step 5 of module M00004.
Step 13: From the product of step 11: D-Xylulose 5-phosphate <=> D-Ribulose 5-phosphate. Reaction R01529 (rpe), as in step 4 of module M00004.
Step 14: D-Ribulose 5-phosphate <=> D-Ribulose 1,5-bisphosphate. Reaction R01523. No gene is listed for this step.

Further reactions:
* Acetyl-CoA <=> Malonyl-CoA. ATP + Acetyl-CoA + HCO3- <=> ADP + Orthophosphate + Malonyl-CoA (R00742, EC 6.4.1.2). Catalysed by acetyl-CoA/propionyl-CoA/long-chain acyl-CoA carboxylase, biotin carboxylase, biotin carboxyl carrier protein: BAD_0254.
* Propanoyl-CoA <=> (S)-Methylmalonyl-CoA. ATP + Propanoyl-CoA + HCO3- <=> ADP + Orthophosphate + (S)-Methylmalonyl-CoA (R01859, EC 6.4.1.3). Catalysed by propionyl-CoA carboxylase beta subunit: pccB (BAD_0255); acetyl-CoA/propionyl-CoA/long-chain acyl-CoA carboxylase, biotin carboxylase, biotin carboxyl carrier protein: BAD_0254.
* Succinate <=> Fumarate. Quinone + Succinate <=> Hydroquinone + Fumarate (R02164, EC 1.3.5.1). Catalysed by succinate dehydrogenase flavoprotein subunit: sdhA (BAD_0593); succinate dehydrogenase iron-sulfur subunit: BAD_0592.
* Acetaldehyde <=> Acetyl-CoA. Acetaldehyde + CoA + NAD+ <=> Acetyl-CoA + NADH + H+ (R00228, EC 1.2.1.10). Catalysed by acetaldehyde dehydrogenase / alcohol dehydrogenase: BAD_0319.
* Phosphoenolpyruvate <=> Oxaloacetate. Orthophosphate + Oxaloacetate <=> H2O + Phosphoenolpyruvate + CO2 (R00345, EC 4.1.1.31). Catalysed by phosphoenolpyruvate carboxylase: BAD_0024.
* Succinate <=> Succinyl-CoA. ATP + Succinate + CoA <=> ADP + Orthophosphate + Succinyl-CoA (R00405, EC 6.2.1.5). Catalysed by succinyl-CoA synthetase alpha subunit: sucD (BAD_0809); succinyl-CoA synthetase beta subunit: sucC (BAD_0808).
* 2-Oxoglutarate <=> Isocitrate. Isocitrate + NADP+ <=> 2-Oxoglutarate + CO2 + NADPH + H+ (R00267, EC 1.1.1.42). Catalysed by isocitrate dehydrogenase: icd1 (BAD_0776).
* Isocitrate <=> cis-Aconitate. Isocitrate <=> cis-Aconitate + H2O (R01900, EC 4.2.1.3). Catalysed by aconitate hydratase: acn (BAD_1052).
* cis-Aconitate <=> Citrate. Citrate <=> cis-Aconitate + H2O (R01325, EC 4.2.1.3). Catalysed by aconitate hydratase: acn.
* Oxaloacetate + Acetyl-CoA <=> Citrate. Citrate + CoA <=> Acetyl-CoA + H2O + Oxaloacetate (R00351, EC 2.3.3.1). Catalysed by citrate synthase: gltA2 (BAD_0460).
* Isocitrate <=> Oxalosuccinate. Isocitrate + NADP+ <=> Oxalosuccinate + NADPH + H+ (R01899, EC 1.1.1.42). Catalysed by isocitrate dehydrogenase: icd1.
* Oxalosuccinate <=> 2-Oxoglutarate. Oxalosuccinate <=> 2-Oxoglutarate + CO2 (R00268, EC 1.1.1.42). Catalysed by isocitrate dehydrogenase: icd1.
* 2-Oxoglutarate <=> L-Glutamate. L-Glutamate + NADP+ + H2O <=> 2-Oxoglutarate + Ammonia + NADPH + H+ (R00248, EC 1.4.1.13, 1.4.1.4). Catalysed by glutamate dehydrogenase (NADP+): gdhA (BAD_0008); glutamate synthase (NADPH) large chain: gltB (BAD_0748); glutamate synthase (NADPH) small chain: gltD (BAD_0749).
* Glycine <=> L-Serine. 5,10-Methylenetetrahydrofolate + Glycine + H2O <=> Tetrahydrofolate + L-Serine (R00945, EC 2.1.2.1). Catalysed by glycine hydroxymethyltransferase: glyA (BAD_0902).
* D-Glycerate <=> 2-Phospho-D-glycerate. D-Glycerate + ATP <=> 2-Phospho-D-glycerate + ADP (R08572, EC 2.7.1.165). Catalysed by glycerate 2-kinase: glxK (BAD_1196).
* 2-Phospho-D-glycerate <=> Phosphoenolpyruvate. 2-Phospho-D-glycerate <=> Phosphoenolpyruvate + H2O (R00658, EC 4.2.1.11). Catalysed by enolase 1/2/3: eno (BAD_0645).
* Formate + Tetrahydrofolate <=> 10-Formyltetrahydrofolate. Tetrahydrofolate + Formate + ATP <=> ADP + Orthophosphate + 10-Formyltetrahydrofolate (R00943, EC 6.3.4.3). Catalysed by formate--tetrahydrofolate ligase: fhs (BAD_0169).
* 10-Formyltetrahydrofolate <=> 5,10-Methenyltetrahydrofolate. 5,10-Methenyltetrahydrofolate + H2O <=> 10-Formyltetrahydrofolate + H+ (R01655, EC 3.5.4.9). Catalysed by methylenetetrahydrofolate dehydrogenase (NADP+) / methenyltetrahydrofolate cyclohydrolase: folD (BAD_0673).
* 5,10-Methenyltetrahydrofolate <=> 5,10-Methylenetetrahydrofolate. 5,10-Methylenetetrahydrofolate + NADP+ <=> 5,10-Methenyltetrahydrofolate + NADPH (R01220, EC 1.5.1.5). Catalysed by methylenetetrahydrofolate dehydrogenase (NADP+) / methenyltetrahydrofolate cyclohydrolase: folD.
* 5,10-Methylenetetrahydrofolate <=> 5-Methyltetrahydrofolate. 5-Methyltetrahydrofolate + NAD+ <=> 5,10-Methylenetetrahydrofolate + NADH + H+ (R07168, EC 1.5.1.54). Catalysed by methylenetetrahydrofolate reductase (NADH): metF (BAD_0757).
* L-Aspartate <=> 4-Phospho-L-aspartate. ATP + L-Aspartate <=> ADP + 4-Phospho-L-aspartate (R00480, EC 2.7.2.4). Catalysed by aspartate kinase: askA (BAD_0139).
* 4-Phospho-L-aspartate <=> L-Aspartate 4-semialdehyde. L-Aspartate 4-semialdehyde + Orthophosphate + NADP+ <=> 4-Phospho-L-aspartate + NADPH + H+ (R02291, EC 1.2.1.11). Catalysed by aspartate-semialdehyde dehydrogenase: asd (BAD_0141).
* L-Ribulose 5-phosphate <=> D-Xylulose 5-phosphate (R05850, EC 5.1.3.4). Catalysed by L-ribulose-5-phosphate 4-epimerase: araD (BAD_1411).
* (Z)-But-2-ene-1,2,3-tricarboxylate <=> (2S,3R)-3-Hydroxybutane-1,2,3-tricarboxylate. (2S,3R)-3-Hydroxybutane-1,2,3-tricarboxylate <=> (Z)-But-2-ene-1,2,3-tricarboxylate + H2O (R04425, EC 4.2.1.99). Catalysed by aconitate hydratase A / 2-methylisocitrate dehydratase: acn.
* Ethylene glycol <=> Glycolaldehyde. Ethylene glycol + NAD+ <=> Glycolaldehyde + NADH + H+ (R01781, EC 1.1.1.77). Catalysed by lactaldehyde reductase: fucO (BAD_0403).
* Pyruvate <=> Phosphoenolpyruvate. ATP + Pyruvate <=> ADP + Phosphoenolpyruvate (R00200, EC 2.7.1.40). Catalysed by pyruvate kinase: pyk (BAD_0678).
* Pyruvate <=> Acetyl-CoA. Pyruvate + CoA + NAD+ <=> Acetyl-CoA + CO2 + NADH + H+ (R00209, EC 1.2.1.104). Catalysed by dihydrolipoyl dehydrogenase: pdhD (BAD_0945).
* Pyruvate <=> Acetyl-CoA. Acetyl-CoA + Formate <=> CoA + Pyruvate (R00212, EC 2.3.1.54). Catalysed by formate C-acetyltransferase: pfl (BAD_0992).
* L-Glutamate <=> L-Glutamine. 2 L-Glutamate + NADP+ <=> L-Glutamine + 2-Oxoglutarate + NADPH + H+ (R00114, EC 1.4.1.13). Catalysed by glutamate synthase (NADPH) large chain: gltB; glutamate synthase (NADPH) small chain: gltD.
* 2-Oxoglutarate <=> Succinyl-CoA. 2-Oxoglutarate + CoA + NAD+ <=> Succinyl-CoA + CO2 + NADH + H+ (R08549, EC 1.2.1.105). Catalysed by dihydrolipoyl dehydrogenase: pdhD.
* L-Glutamate <=> L-Glutamyl-tRNA(Glu). tRNA(Glu) + L-Glutamate + ATP <=> L-Glutamyl-tRNA(Glu) + Diphosphate + AMP (R05578, EC 6.1.1.17). Catalysed by glutamyl-tRNA synthetase: gltX (BAD_0176).
* 3-Phospho-D-glycerate <=> 3-Phosphonooxypyruvate. 3-Phospho-D-glycerate + NAD+ <=> 3-Phosphonooxypyruvate + NADH + H+ (R01513, EC 1.1.1.95). Catalysed by D-3-phosphoglycerate dehydrogenase / 2-oxoglutarate reductase: serA (BAD_1112).
* D-Fructose 6-phosphate <=> D-Erythrose 4-phosphate. D-Fructose 6-phosphate + Orthophosphate <=> Acetyl phosphate + D-Erythrose 4-phosphate + H2O (R00761, EC 4.1.2.22). Catalysed by xylulose-5-phosphate/fructose-6-phosphate phosphoketolase: BAD_0687.
* D-Ribose 5-phosphate <=> 5-Phospho-alpha-D-ribose 1-diphosphate. ATP + D-Ribose 5-phosphate <=> AMP + 5-Phospho-alpha-D-ribose 1-diphosphate (R01049, EC 2.7.6.1). Catalysed by ribose-phosphate pyrophosphokinase: prsA2 (BAD_0898), prsA1 (BAD_1484).
* L-Serine <=> 5,10-Methylenetetrahydromethanopterin. L-Serine + 5,6,7,8-Tetrahydromethanopterin <=> 5,10-Methylenetetrahydromethanopterin + Glycine + H2O (R09099, EC 2.1.2.1). Catalysed by glycine hydroxymethyltransferase: glyA.
* 2-Phospho-D-glycerate <=> 3-Phospho-D-glycerate (R01518, EC 5.4.2.11). Catalysed by 2,3-bisphosphoglycerate-dependent phosphoglycerate mutase: gpm (BAD_0378), BAD_0867.
* alpha-D-Glucose 6-phosphate <=> beta-D-Fructose 6-phosphate (R02740, EC 5.3.1.9). Catalysed by glucose-6-phosphate isomerase: pgi.
* D-Gluconic acid <=> 6-Phospho-D-gluconate. ATP + D-Gluconic acid <=> ADP + 6-Phospho-D-gluconate (R01737, EC 2.7.1.12). Catalysed by gluconokinase: BAD_0199.
* L-Aspartate 4-semialdehyde <=> (2S,4S)-4-Hydroxy-2,3,4,5-tetrahydrodipicolinate. L-Aspartate 4-semialdehyde + Pyruvate <=> (2S,4S)-4-Hydroxy-2,3,4,5-tetrahydrodipicolinate + H2O (R10147, EC 4.3.3.7). Catalysed by 4-hydroxy-tetrahydrodipicolinate synthase: dapA (BAD_1297).
* (S)-Allantoin <=> Allantoate. (S)-Allantoin + H2O <=> Allantoate (R02425, EC 3.5.2.5). Catalysed by allantoinase: pucH (BAD_1300).
* Ammonia <=> L-Glutamine. ATP + L-Glutamate + Ammonia <=> ADP + Orthophosphate + L-Glutamine (R00253, EC 6.3.1.2). Catalysed by glutamine synthetase: glnA1 (BAD_0943), glnA2 (BAD_1123).
* O-Succinyl-L-homoserine + Hydrogen sulfide <=> L-Homocysteine + Succinate (R01288, EC 2.5.1.48). Catalysed by cystathionine gamma-synthase: metB (BAD_0491).
* D-Glucose 1-phosphate <=> UDP-glucose. UTP + D-Glucose 1-phosphate <=> Diphosphate + UDP-glucose (R00289, EC 2.7.7.9). Catalysed by UTP--glucose-1-phosphate uridylyltransferase: ugpA (BAD_0816).
* O-Phospho-L-serine <=> L-Serine. O-Phospho-L-serine + H2O <=> L-Serine + Orthophosphate (R00582, EC 3.1.3.3). Catalysed by phosphoserine phosphatase: serB (BAD_0545).
* Ethanol <=> Acetaldehyde. Ethanol + NAD+ <=> Acetaldehyde + NADH + H+ (R00754, EC 1.1.1.1). Catalysed by acetaldehyde dehydrogenase / alcohol dehydrogenase: BAD_0319.
* D-Fructose 1-phosphate <=> Glycerone phosphate. D-Fructose 1-phosphate <=> Glycerone phosphate + D-Glyceraldehyde (R02568, EC 4.1.2.13). Catalysed by fructose-bisphosphate aldolase, class II: fba.
* alpha-D-Glucose <=> beta-D-Glucose (R01602, EC 5.1.3.3). Catalysed by aldose 1-epimerase: BAD_1082.
* beta-D-Glucose <=> beta-D-Glucose 6-phosphate. Polyphosphate + beta-D-Glucose <=> Polyphosphate + beta-D-Glucose 6-phosphate (R02187, EC 2.7.1.63). Catalysed by polyphosphate glucokinase: ppgK (BAD_0957).
* alpha-D-Glucose <=> alpha-D-Glucose 6-phosphate. Polyphosphate + alpha-D-Glucose <=> Polyphosphate + alpha-D-Glucose 6-phosphate (R02189, EC 2.7.1.63). Catalysed by polyphosphate glucokinase: ppgK.
* D-Glucose 1-phosphate <=> alpha-D-Glucose 6-phosphate (R00959, EC 5.4.2.2). Catalysed by phosphoglucomutase: pgm (BAD_0365).
* Butanal <=> Butanoyl-CoA. Butanal + CoA + NAD+ <=> Butanoyl-CoA + NADH + H+ (R01172, EC 1.2.1.10). Catalysed by acetaldehyde dehydrogenase / alcohol dehydrogenase: BAD_0319.
* Pyridoxine <=> Pyridoxal. Pyridoxine + NADP+ <=> Pyridoxal + NADPH + H+ (R01708, EC 1.1.1.65). Catalysed by pyridoxine 4-dehydrogenase: BAD_0091, BAD_0264.
* L-Homoserine <=> O-Phospho-L-homoserine. ATP + L-Homoserine <=> ADP + O-Phospho-L-homoserine (R01771, EC 2.7.1.39). Catalysed by homoserine kinase: thrB (BAD_1415).
* O-Phospho-L-homoserine <=> L-Threonine. O-Phospho-L-homoserine + H2O <=> L-Threonine + Orthophosphate (R01466, EC 4.2.3.1). Catalysed by threonine synthase: thrC (BAD_0903).
* L-Threonine <=> Glycine. L-Threonine <=> Glycine + Acetaldehyde (R00751, EC 4.1.2.48). Catalysed by threonine aldolase: tal (BAD_0527).
* L-Homoserine <=> L-Aspartate 4-semialdehyde. L-Homoserine + NAD+ <=> L-Aspartate 4-semialdehyde + NADH + H+ (R01773, EC 1.1.1.3). Catalysed by homoserine dehydrogenase: thrA (BAD_1416).
* L-Homoserine <=> L-Aspartate 4-semialdehyde. L-Homoserine + NADP+ <=> L-Aspartate 4-semialdehyde + NADPH + H+ (R01775, EC 1.1.1.3). Catalysed by homoserine dehydrogenase: thrA.
* L-Homoserine <=> O-Succinyl-L-homoserine. Succinyl-CoA + L-Homoserine <=> CoA + O-Succinyl-L-homoserine (R01777, EC 2.3.1.46). Catalysed by homoserine O-succinyltransferase/O-acetyltransferase: metA (BAD_1434).
* (S)-Lactate <=> Pyruvate. (S)-Lactate + NAD+ <=> Pyruvate + NADH + H+ (R00703, EC 1.1.1.27). Catalysed by L-lactate dehydrogenase: ldh2 (BAD_1117).
* N-Succinyl-LL-2,6-diaminoheptanedioate <=> LL-2,6-Diaminoheptanedioate. N-Succinyl-LL-2,6-diaminoheptanedioate + H2O <=> Succinate + LL-2,6-Diaminoheptanedioate (R02734, EC 3.5.1.18). Catalysed by succinyl-diaminopimelate desuccinylase: dapE (BAD_0238).
* LL-2,6-Diaminoheptanedioate <=> meso-2,6-Diaminoheptanedioate (R02735, EC 5.1.1.7). Catalysed by diaminopimelate epimerase: dapF (BAD_1167).
* meso-2,6-Diaminoheptanedioate <=> L-Lysine. meso-2,6-Diaminoheptanedioate <=> L-Lysine + CO2 (R00451, EC 4.1.1.20). Catalysed by diaminopimelate decarboxylase: lysA (BAD_1417).
* 2-Carboxy-2,5-dihydro-5-oxofuran-2-acetate <=> 2-Oxo-2,3-dihydrofuran-5-acetate. 2-Carboxy-2,5-dihydro-5-oxofuran-2-acetate <=> 2-Oxo-2,3-dihydrofuran-5-acetate + CO2 (R03470, EC 4.1.1.44). Catalysed by 4-carboxymuconolactone decarboxylase: BAD_0854.
* O-Phospho-L-serine <=> 3-Phosphonooxypyruvate. O-Phospho-L-serine + 2-Oxoglutarate <=> 3-Phosphonooxypyruvate + L-Glutamate (R04173, EC 2.6.1.52). Catalysed by phosphoserine aminotransferase: serC (BAD_0383).
* 2,3,4,5-Tetrahydrodipicolinate <=> (2S,4S)-4-Hydroxy-2,3,4,5-tetrahydrodipicolinate. 2,3,4,5-Tetrahydrodipicolinate + NAD+ + H2O <=> (2S,4S)-4-Hydroxy-2,3,4,5-tetrahydrodipicolinate + NADH + H+ (R04198, EC 1.17.1.8). Catalysed by 4-hydroxy-tetrahydrodipicolinate reductase: dapB (BAD_1303).
* 2,3,4,5-Tetrahydrodipicolinate <=> (2S,4S)-4-Hydroxy-2,3,4,5-tetrahydrodipicolinate. 2,3,4,5-Tetrahydrodipicolinate + NADP+ + H2O <=> (2S,4S)-4-Hydroxy-2,3,4,5-tetrahydrodipicolinate + NADPH + H+ (R04199, EC 1.17.1.8). Catalysed by 4-hydroxy-tetrahydrodipicolinate reductase: dapB.
* 2,3,4,5-Tetrahydrodipicolinate <=> N-Succinyl-2-L-amino-6-oxoheptanedioate. Succinyl-CoA + 2,3,4,5-Tetrahydrodipicolinate + H2O <=> CoA + N-Succinyl-2-L-amino-6-oxoheptanedioate (R04365, EC 2.3.1.117). Catalysed by 2,3,4,5-tetrahydropyridine-2,6-dicarboxylate N-succinyltransferase: BAD_0461.
* N-Succinyl-LL-2,6-diaminoheptanedioate <=> N-Succinyl-2-L-amino-6-oxoheptanedioate. N-Succinyl-LL-2,6-diaminoheptanedioate + 2-Oxoglutarate <=> N-Succinyl-2-L-amino-6-oxoheptanedioate + L-Glutamate (R04475, EC 2.6.1.17). Catalysed by acetylornithine/N-succinyldiaminopimelate aminotransferase: argD (BAD_0922).
* Chloroacetic acid <=> Glycolate. Chloroacetic acid + H2O <=> Glycolate + Hydrochloric acid (R05287, EC 3.8.1.2). Catalysed by 2-haloacid dehalogenase: BAD_0768.
* trans-3-Chloro-2-propene-1-ol <=> trans-3-Chloroallyl aldehyde. trans-3-Chloro-2-propene-1-ol + NAD+ <=> trans-3-Chloroallyl aldehyde + NADH + H+ (R05233, EC 1.1.1.1). Catalysed by acetaldehyde dehydrogenase / alcohol dehydrogenase: BAD_0319.
* cis-3-Chloro-2-propene-1-ol <=> cis-3-Chloroallyl aldehyde. cis-3-Chloro-2-propene-1-ol + NAD+ <=> cis-3-Chloroallyl aldehyde + NADH + H+ (R05234, EC 1.1.1.1). Catalysed by acetaldehyde dehydrogenase / alcohol dehydrogenase: BAD_0319.
* 1-Hydroxymethylnaphthalene <=> 1-Naphthaldehyde. 1-Hydroxymethylnaphthalene + NAD+ <=> 1-Naphthaldehyde + NADH + H+ (R06917, EC 1.1.1.1). Catalysed by acetaldehyde dehydrogenase / alcohol dehydrogenase: BAD_0319.
* (2-Naphthyl)methanol <=> 2-Naphthaldehyde. (2-Naphthyl)methanol + NAD+ <=> 2-Naphthaldehyde + NADH + H+ (R06927, EC 1.1.1.1). Catalysed by acetaldehyde dehydrogenase / alcohol dehydrogenase: BAD_0319.

Modules complete in this genome:
* Pentose phosphate pathway (Pentose phosphate cycle) (M00004)
* Pentose phosphate pathway, oxidative phase, glucose-6P => ribulose-5P (M00006)
* Pentose phosphate pathway, non-oxidative phase, fructose-6P => ribose-5P (M00007)
* Phosphate acetyltransferase-acetate kinase pathway, acetyl-CoA => acetate (M00579)
